One subsystem of AGORA2 Haemophilus sputorum CCUG 13788, a genome-scale metabolic model of Haemophilus sputorum CCUG 13788, version 2.01: 11 reactions and 8 genes.
Reactions are grouped by the subsystem they have in other AGORA2 strains.

- D-Erythrose 4-phosphate + H2O + NAD+ ⇌ 4-Phospho-D-erythronate + 2 H+ + NADH in the cytoplasm. Erythrose 4-phosphate dehydrogenase (EC 1.2.1.72), encoded by 1035839.4.1533.peg.
- 4-Phospho-D-erythronate + NAD+ ⇌ H+ + NADH + 2-Oxo-3-hydroxy-4-phosphobutanoate in the cytoplasm. Erythronate 4-phosphate (4per) dehydrogenase (EC 1.1.1.290), encoded by 1035839.4.1725_4.peg.
- L-glutamate + 2-Oxo-3-hydroxy-4-phosphobutanoate ⇌ 2-Oxoglutarate + O-Phospho-4-hydroxy-L-threonine in the cytoplasm. O-Phospho-4-hydroxy-L-threonine:2-oxoglutarate aminotransferase (EC 2.6.1.52), encoded by 1035839.4.391.peg.
- H2O + O-Phospho-4-hydroxy-L-threonine → 4-Hydroxy-L-threonine + phosphate in the cytoplasm. 4-Hydroxy-L-threonine synthase (EC 4.2.3.1), encoded by g.23371.CDS.341.
- ATP + Pyridoxamine → ADP + H+ + Pyridoxamine 5-phosphate in the cytoplasm. Pyridoxamine Kinase (EC 2.7.1.35), encoded by g.23371.CDS.1597.
- H2O + O2 + Pyridoxamine 5-phosphate → Hydrogen peroxide + Ammonium + Pyridoxal 5-phosphate in the cytoplasm. Pyridoxamine 5-Phosphate Oxidase (EC 1.4.3.5), encoded by 1035839.4.peg.677.
- H2O + Pyridoxal 5-phosphate → phosphate + Pyridoxal in the cytoplasm. Pyridoxal 5-Phosphate Phosphatase (EC 3.1.3.74), encoded by 1035839.4.1616_16.peg.
- ATP + Pyridoxal → ADP + H+ + Pyridoxal 5-phosphate in the cytoplasm. Pyridoxal Kinase (EC 2.7.1.35), encoded by g.23371.CDS.1597.
- ATP + Pyridoxine → ADP + H+ + Pyridoxine 5-phosphate in the cytoplasm. Pyridoxine Kinase (EC 2.7.1.35), encoded by g.23371.CDS.1597.
- O2 + Pyridoxine 5-phosphate → Hydrogen peroxide + Pyridoxal 5-phosphate in the cytoplasm. Pyridoxine 5-Phosphate Oxidase (EC 1.4.3.5), encoded by 1035839.4.677.peg.
- NAD+ + Pyridoxine 5-phosphate → H+ + NADH + Pyridoxal 5-phosphate in the cytoplasm. pyridoxine 5-phosphate oxidase (anaerboic (EC 1.4.3.5), encoded by 1035839.4.peg.677.

Subsystem: Vitamin B6 metabolism